Pathway: Lysine degradation - Escherichia coli clone D i14
KEGG pathway elc00310
Organism: Escherichia coli clone D i14 (Prokaryotes > Bacteria > Enterobacteria > Escherichia)
Projected from a reference pathway through KEGG orthologs, so not all of it need apply to this organism.
Class: Metabolism > Amino acid metabolism

Lysine degradation, bacteria, L-lysine => succinate (module M00956, complete in this genome)
1. L-Lysine => Cadaverine. L-Lysine <=> Cadaverine + CO2 (R00462, EC 4.1.1.18). Catalysed by lysine decarboxylase: ldcC (i14_0206), cadA (i14_4725).
2. Cadaverine => 5-Aminopentanal. Cadaverine + 2-Oxoglutarate <=> 5-Aminopentanal + L-Glutamate (R12214, EC 2.6.1.82). Catalysed by putrescine aminotransferase: ygjG (i14_3520).
3. 5-Aminopentanal => 5-Aminopentanoate. 5-Aminopentanal + NAD+ + H2O <=> 5-Aminopentanoate + NADH + H+ (R12215, EC 1.2.1.19). Catalysed by aminobutyraldehyde dehydrogenase: ydcW (i14_1692).
4. 5-Aminopentanoate <=> 5-Oxopentanoate. 5-Aminopentanoate + 2-Oxoglutarate <=> 5-Oxopentanoate + L-Glutamate (R02274, EC 2.6.1.48). Catalysed by 4-aminobutyrate aminotransferase / (S)-3-amino-2-methylpropionate transaminase / 5-aminovalerate transaminase: gabT (i14_2941).
5. 5-Oxopentanoate <=> Glutarate. 5-Oxopentanoate + NAD+ + H2O <=> Glutarate + NADH + H+ (R02401, EC 1.2.1.20). Catalysed by succinate-semialdehyde dehydrogenase / glutarate-semialdehyde dehydrogenase: gabD (i14_2940).
6. Glutarate + 2-Oxoglutarate => (S)-2-Hydroxyglutarate + Succinate. Glutarate + 2-Oxoglutarate + Oxygen <=> (S)-2-Hydroxyglutarate + Succinate + CO2 (R12216, EC 1.14.11.64). Catalysed by glutarate dioxygenase: ygaT (i14_2938).
7. (S)-2-Hydroxyglutarate => 2-Oxoglutarate. (S)-2-Hydroxyglutarate + Quinone <=> 2-Oxoglutarate + Hydroquinone (R12217, EC 1.1.5.13). Catalysed by (S)-2-hydroxyglutarate dehydrogenase: ygaF (i14_2939).

Lysine degradation, bacteria, L-lysine => glutarate => succinate/acetyl-CoA (module M00957, partly present)
1. L-Lysine => 5-Aminopentanamide. Reaction R00449. No gene is listed for this step.
2. 5-Aminopentanamide => 5-Aminopentanoate. Reaction R02273. No gene is listed for this step.
3. 5-Aminopentanoate <=> 5-Oxopentanoate. Reaction R02274 (gabT), as in step 4 of module M00956.
4. 5-Oxopentanoate <=> Glutarate. Reaction R02401 (gabD), as in step 5 of module M00956.
5. Glutarate + 2-Oxoglutarate => (S)-2-Hydroxyglutarate + Succinate. Reaction R12216 (ygaT), as in step 6 of module M00956.
6. (S)-2-Hydroxyglutarate => 2-Oxoglutarate. Reaction R12217 (ygaF), as in step 7 of module M00956.
7. From the product of step 4: Glutarate => Glutaryl-CoA. Reaction R13035. No gene is listed for this step.
8. Glutaryl-CoA => Crotonoyl-CoA. Reaction R02488. No gene is listed for this step.
9. Crotonoyl-CoA => (S)-3-Hydroxybutanoyl-CoA. (S)-3-Hydroxybutanoyl-CoA <=> Crotonoyl-CoA + H2O (R03026, EC 4.2.1.17). Catalysed by 3-hydroxyacyl-CoA dehydrogenase / enoyl-CoA hydratase / 3-hydroxybutyryl-CoA epimerase: fadJ (i14_2683); 3-hydroxyacyl-CoA dehydrogenase / enoyl-CoA hydratase / 3-hydroxybutyryl-CoA epimerase / enoyl-CoA isomerase: fadB (i14_4387).
10. (S)-3-Hydroxybutanoyl-CoA <=> Acetoacetyl-CoA. (S)-3-Hydroxybutanoyl-CoA + NAD+ <=> Acetoacetyl-CoA + NADH + H+ (R01975, EC 1.1.1.35). Catalysed by 3-hydroxyacyl-CoA dehydrogenase / enoyl-CoA hydratase / 3-hydroxybutyryl-CoA epimerase: fadJ; 3-hydroxyacyl-CoA dehydrogenase / enoyl-CoA hydratase / 3-hydroxybutyryl-CoA epimerase / enoyl-CoA isomerase: fadB.
11. Acetoacetyl-CoA => Acetyl-CoA. 2 Acetyl-CoA <=> CoA + Acetoacetyl-CoA (R00238, EC 2.3.1.9). Catalysed by acetyl-CoA C-acetyltransferase: atoB (i14_2565), yqeF (i14_3160).

Further reactions
* L-Lysine <=> D-Lysine (R00460, EC 5.1.1.10). Catalysed by amino-acid racemase: ygeA (i14_3156).
* 2-Oxoadipate => (R)-2-Hydroxyglutarate. 2-Oxoadipate + Oxygen <=> (R)-2-Hydroxyglutarate + CO2 (R13011, EC 1.13.11.93). Catalysed by 2-oxoadipate dioxygenase/decarboxylase: ydcJ (i14_1672).
* (R)-2-Hydroxyglutarate <=> 2-Oxoglutarate (R13036, EC 1.1.-.-). Catalysed by (R)-2-hydroxyglutarate dehydrogenase: ydiJ (i14_1904).
* [Dihydrolipoyllysine-residue succinyltransferase] S-glutaryldihydrolipoyllysine => Glutaryl-CoA. Glutaryl-CoA + Enzyme N6-(dihydrolipoyl)lysine <=> CoA + [Dihydrolipoyllysine-residue succinyltransferase] S-glutaryldihydrolipoyllysine (R02571, EC 2.3.1.61). Catalysed by 2-oxoglutarate dehydrogenase E2 component (dihydrolipoamide succinyltransferase): sucB (i14_0774), i14_4619.
* Enzyme N6-(dihydrolipoyl)lysine => Enzyme N6-(lipoyl)lysine. Enzyme N6-(dihydrolipoyl)lysine + NAD+ <=> Enzyme N6-(lipoyl)lysine + NADH + H+ (R07618, EC 1.8.1.4). Catalysed by dihydrolipoyl dehydrogenase: lpdA (i14_0132), i14_4620.
* Acetoacetate + Butanoyl-CoA => Acetoacetyl-CoA. Butanoyl-CoA + Acetoacetate <=> Butanoic acid + Acetoacetyl-CoA (R01365, EC 2.8.3.9). Catalysed by acetate CoA/acetoacetate CoA-transferase alpha subunit: atoD (i14_2562); acetate CoA/acetoacetate CoA-transferase beta subunit: atoA (i14_2563).

Compounds on the reference map, across all species
Acetyl-CoA; 2-Oxoglutarate; Glycine; Succinate; L-Lysine; Thiamin diphosphate; Butanoyl-CoA; Acetoacetate; 2-Oxoadipate; Acetoacetyl-CoA; L-Pipecolate; 5-Aminopentanoate; N6-(L-1,3-Dicarboxypropyl)-L-lysine; (S)-2,3,4,5-Tetrahydropyridine-2-carboxylate; Carnitine; Glutarate; Glutaryl-CoA; D-Lysine; Crotonoyl-CoA; L-2-Aminoadipate; 5-Aminopentanamide; (R)-2-Hydroxyglutarate; (3S)-3,6-Diaminohexanoate; (S)-3-Hydroxybutanoyl-CoA; 4-Trimethylammoniobutanal; 4-Trimethylammoniobutanoate; (3S,5S)-3,5-Diaminohexanoate; Procollagen 5-hydroxy-L-lysine; (3S)-3-Hydroxy-N6,N6,N6-trimethyl-L-lysine; Cadaverine; Protein lysine; N6-Acetyl-L-lysine; 5-Acetamidopentanoate; (S)-2-Hydroxyglutarate; 6-Amino-2-oxohexanoate; 5-Oxopentanoate; 5-Phosphooxy-L-lysine; (S)-5-Amino-3-oxohexanoic acid; N6,N6,N6-Trimethyl-L-lysine; D-Lysopine; L-2-Aminoadipate 6-semialdehyde; Delta1-Piperideine-2-carboxylate; 5-(D-Galactosyloxy)-L-lysine-procollagen; (2R,5S)-2,5-Diaminohexanoate; L-3-Aminobutyryl-CoA; Protein N6-methyl-L-lysine; Protein N6,N6-dimethyl-L-lysine; Protein N6,N6,N6-trimethyl-L-lysine; 6-Acetamido-2-oxohexanoate; 2-Amino-5-oxohexanoate; [Dihydrolipoyllysine-residue succinyltransferase] S-glutaryldihydrolipoyllysine; 5-Aminopentanal; Enzyme N6-(lipoyl)lysine; Enzyme N6-(dihydrolipoyl)lysine; L-Hydroxylysine; 4-Carboxy-1-hydroxybutyryl-ThPP

Modules complete in this genome
* Lysine degradation, bacteria, L-lysine => succinate (M00956)

Related pathways
* Citrate cycle (TCA cycle); Lysine biosynthesis; Biotin metabolism
